Reactions with no subsystem in an organism or community that the file does not name
Subsystem of SRR9274816.asm1 (Gibbons-Lab/2021_microbiome_course_data), a genome-scale metabolic model of an organism or community that the file does not name. It holds 41 reactions and 25 genes.

1. Aryl alcohol dehydrogenase
   NADH + Phenylacetaldehyde <=> NAD+ + Phenylethyl alcohol  (cytosol)
   Genes: k141_15_59

2. Phosphoribosylaminoimidazole carboxylase
   5-amino-1-(5-phospho-D-ribosyl)imidazole + ATP + CO2 + H2O => 5-Carboxyamino-1-(5-phospho-D-ribosyl)imidazole + ADP + 2 H+ + Phosphate  (cytosol)
   Genes: k141_44_153

3. Phosphoribosylaminoimidazole carboxymutase
   5-Carboxyamino-1-(5-phospho-D-ribosyl)imidazole => 5-amino-1-(5-phospho-D-ribosyl)imidazole-4-carboxylate  (cytosol)
   Genes: k141_44_154

4. Alcohol dehydrogenase  forward rxn  ethanol   acetaldehyde
   Ethanol + Pyrroloquinoline-quinone => Acetaldehyde + Reduced pyrroloquinoline-quinone  (periplasm)

5. Anthranilate synthase (NH3)
   Chorismate + Ammonia => Anthranilate + H2O + Pyruvate  (cytosol)
   Genes: k141_46_139 and k141_48_46

6. Pyruvate acetaldehydetransferase (decarboxylating)
   2 H+ + Pyruvate + Thiamine diphosphate => 2-(alpha-Hydroxyethyl)thiamine diphosphate + CO2  (cytosol)
   Genes: k141_49_49 and k141_49_50

7. 2-aceto-2-hydroxybutanoate synthase
   2-(alpha-Hydroxyethyl)thiamine diphosphate + 2-Oxobutanoate => (S)-2-Aceto-2-hydroxybutanoate + H+ + Thiamine diphosphate  (cytosol)
   Genes: k141_49_49 and k141_49_50

8. PDC
   2-(alpha-Hydroxyethyl)thiamine diphosphate <=> Acetaldehyde + Thiamine diphosphate  (cytosol)

9. Biomass reaction
   0.000223 10-Formyltetrahydrofolate + 0.513689 L-Alanine + 0.000223 S-Adenosyl-L-methionine + 0.295792 L-Arginine + 0.241055 L-Asparagine + 0.241055 L-Aspartate + 54.1248 ATP + 0.005205 Calcium + 0.005205 Chloride + 0.000576 CoA + 0.0001 Co2+ + 0.133508 CTP + 0.000709 Copper + 0.09158 L-Cysteine + 0.026166 DATP + 0.027017 DCTP + 0.027017 DGTP + 0.026166 DTTP + 0.000223 FAD + 0.006715 Fe2+ + 0.007808 Iron (Fe3+) + 0.26316 L-Glutamine + 0.26316 L-Glutamate + 0.612638 Glycine + 0.215096 GTP + 48.6015 H2O + 0.094738 L-Histidine + 0.290529 L-Isoleucine + 0.195193 Potassium + 0.450531 L-Leucine + 0.343161 L-Lysine + 0.153686 L-Methionine + 0.008675 Magnesium + 0.000223 5,10-Methylenetetrahydrofolate + 0.000691 Manganese + 0.0001 Menaquinol 8 + 0.001831 NAD+ + 0.000447 NADP+ + 0.185265 L-Phenylalanine + 0.221055 L-Proline + 0.000223 Pyridoxal 5'-phosphate + 0.000223 Riboflavin C17H20N4O6 + 0.215792 L-Serine + 0.004338 Sulfate + 0.000223 5,6,7,8-Tetrahydrofolate + 0.000223 Thiamine diphosphate + 0.253687 L-Threonine + 0.056843 L-Tryptophan + 0.137896 L-Tyrosine + 0.1 Undecaprenyl-diphospho-N-acetylmuramoyl-(N-acetylglucosamine)-L-ala-D-glu-meso-2,6-diaminopimeloyl-D-ala-D-ala + 0.144104 UTP + 0.423162 L-Valine + 0.000341 Zinc => 53.95 ADP + 53.95 H+ + 53.9457 Phosphate + 0.773903 Diphosphate  (cytosol)

10. Acetolactate synthase
   2-(alpha-Hydroxyethyl)thiamine diphosphate + Pyruvate => (S)-2-Acetolactate + H+ + Thiamine diphosphate  (cytosol)
   Genes: k141_49_49 and k141_49_50

11. L-asparaginase
   L-Asparagine + H2O => L-Aspartate + H+ + Ammonia  (cytosol)
   Genes: k141_29_221

12. CTP synthase (NH3)
   ATP + Ammonia + UTP => ADP + CTP + H+ + Phosphate  (cytosol)
   Genes: k141_46_57

13. Cysteine lyase (nadph)
   L-Cysteine + H+ + NADPH => L-Alanine + Hydrogen sulfide + NADP+  (cytosol)
   Genes: k141_46_61

14. Diaminohydroxyphosphoribosylaminopyrimidine deaminase
   2 5 Diamino 6 hydroxy 4 5 phosphoribosylamino pyrimidine + H2O => 5-Amino-6-(5'-phosphoribosylamino)uracil + Ammonia  (cytosol)
   Genes: k141_44_255

15. FGFT
   N2-Formyl-N1-(5-phospho-D-ribosyl)glycinamide + 2 H+ + 5,6,7,8-Tetrahydrofolate => N1-(5-Phospho-D-ribosyl)glycinamide + H2O + 5,10-Methenyltetrahydrofolate  (cytosol)
   Genes: k141_44_143

16. Flavodoxin reductase (NADPH), EC 1.19.1.1
   Flavodoxin (oxidized) - obsolete + H+ + NADPH => Flavodoxin (reduced) - obsolete + NADP+  (cytosol)

17. Glutamine synthetase
   ATP + L-Glutamate + Ammonia => ADP + L-Glutamine + Phosphate  (cytosol)
   Genes: k141_50_62

18. Glutamyl tRNA synthetase
   ATP + L-Glutamate + TRNA (Glu) => AMP + L-Glutamyl-tRNA(Glu) + Diphosphate  (cytosol)
   Genes: k141_49_5

19. Glycine oxidase
   Glycine + H2O + O2 => Glyoxylate + Hydrogen peroxide + H+ + Ammonia  (cytosol)
   Genes: k141_48_93

20. Carboxylic acid dissociation
   H+ + Bicarbonate <=> Carbonic acid  (cytosol)
   Genes: none (spontaneous)

21. Histidinol dehydrogenase
   L-Histidinol + NAD+ => 2 H+ + L-Histidinal + NADH  (cytosol)
   Genes: k141_29_149

22. Histidinal dehydrogenase
   H2O + L-Histidinal + NAD+ => H+ + L-Histidine + NADH  (cytosol)
   Genes: k141_29_149

23. 2C-methyl-D-erythritol 2,4 cyclodiphosphate dehydratase (FRDX)
   2-C-methyl-D-erythritol 2,4-cyclodiphosphate + 2 Reduced ferredoxin + H+ => 2 Oxidized ferredoxin + 1-hydroxy-2-methyl-2-(E)-butenyl 4-diphosphate + H2O  (cytosol)
   Genes: k141_29_204

24. Metb1 (rev)
   O Acetyl L homoserine + L-Cysteine <=> Acetate + L-Cystathionine + H+  (cytosol)
   Genes: k141_44_163

25. Ferredoxin-Nitrite Reductase
   6 Reduced ferredoxin + 7 H+ + Nitrite => 6 Oxidized ferredoxin + 2 H2O + Ammonia  (cytosol)

26. Phosphonate hydrogenase (periplasm)
   H2O + Phosphonate => Hydrogen + Phosphate  (periplasm)
   Genes: k141_28_30

27. Prenyl transferase
   Farnesyl diphosphate + 4 Isopentenyl diphosphate => All-trans-Heptaprenyl diphosphate + 4 Diphosphate  (cytosol)
   Genes: k141_29_26

28. L-threonine deaminase
   L-Threonine => 2-Oxobutanoate + H+ + Ammonia  (cytosol)
   Genes: k141_8_2

29. Tryptophan synthase
   C'-(3-Indolyl)-glycerol 3-phosphate => Glyceraldehyde 3-phosphate + Indole  (cytosol)
   Genes: k141_46_140 and k141_46_141

30. Tryptophan synthase
   Indole + L-Serine <=> H2O + L-Tryptophan  (cytosol)
   Genes: k141_46_140 and k141_46_141

31. Aromatic amino acid aminotransferase phenylalanine
   Indolepyruvate + L-Phenylalanine <=> Phenylpyruvate + L-Tryptophan  (cytosol)
   Genes: k141_49_74

32. Aromatic amino acid aminotransferase phenylalanine
   4-Methyl-2-oxopentanoate + L-Phenylalanine <=> L-Leucine + Phenylpyruvate  (cytosol)
   Genes: k141_49_74

33. Aromatic amino acid aminotransferase tryptophan
   4-Methyl-2-oxopentanoate + L-Tryptophan <=> Indolepyruvate + L-Leucine  (cytosol)
   Genes: k141_49_74

34. Aromatic amino acid aminotransferase tryptophan
   (S)-3-Methyl-2-oxopentanoate + L-Tryptophan <=> L-Isoleucine + Indolepyruvate  (cytosol)
   Genes: k141_49_74

35. Aromatic amino acid aminotransferase phenylalanine
   (S)-3-Methyl-2-oxopentanoate + L-Phenylalanine <=> L-Isoleucine + Phenylpyruvate  (cytosol)
   Genes: k141_49_74

36. Aromatic amino acid aminotransferase tyrosine
   (S)-3-Methyl-2-oxopentanoate + L-Tyrosine <=> 3-(4-Hydroxyphenyl)pyruvate + L-Isoleucine  (cytosol)
   Genes: k141_49_74

37. Aromatic amino acid aminotransferase tyrosine
   4-Methyl-2-oxopentanoate + L-Tyrosine <=> 3-(4-Hydroxyphenyl)pyruvate + L-Leucine  (cytosol)
   Genes: k141_49_74

38. Aromatic amino acid aminotransferase tyrosine
   Phenylpyruvate + L-Tyrosine <=> 3-(4-Hydroxyphenyl)pyruvate + L-Phenylalanine  (cytosol)
   Genes: k141_49_74

39. Aromatic amino acid aminotransferase tyrosine
   Indolepyruvate + L-Tyrosine <=> 3-(4-Hydroxyphenyl)pyruvate + L-Tryptophan  (cytosol)
   Genes: k141_49_74

40. L-phenylalanine oxidoreductase (decarboxylating)
   O2 + L-Phenylalanine => CO2 + H2O + 2 Phenylacetamide  (cytosol)

41. Amidase
   H2O + 2 Phenylacetamide => H+ + Ammonia + Phenylacetic acid  (cytosol)
   Genes: k141_12_43